Cardiolipin Biosynthesis CL(15:0/i-21:0/23:0/a-25:0) (SMP0205607)

Organism: Homo sapiens
Category: Metabolite Pathway / Metabolic

Description:
Cardiolipin (CL) is an important component of the inner mitochondrial membrane where it constitutes about 20% of the total lipid composition. It is essential for the optimal function of numerous enzymes that are involved in mitochondrial energy metabolism (Wikipedia). Cardiolipin biosynthesis occurs mainly in the mitochondria, but there also exists an alternative synthesis route for CDP-diacylglycerol that takes place in the endoplasmic reticulum. This second route may supplement this pathway. All membrane-localized enzymes are coloured dark green in the image. First, dihydroxyacetone phosphate (or glycerone phosphate) from glycolysis is used by the cytosolic enzyme glycerol-3-phosphate dehydrogenase [NAD(+)] to synthesize sn-glycerol 3-phosphate. Second, the mitochondrial outer membrane enzyme glycerol-3-phosphate acyltransferase esterifies an acyl-group to the sn-1 position of sn-glycerol 3-phosphate to form 1-acyl-sn-glycerol 3-phosphate (lysophosphatidic acid or LPA). Third, the enzyme 1-acyl-sn-glycerol-3-phosphate acyltransferase converts LPA into phosphatidic acid (PA or 1,2-diacyl-sn-glycerol 3-phosphate) by esterifying an acyl-group to the sn-2 position of the glycerol backbone. PA is then transferred to the inner mitochondrial membrane to continue cardiolipin synthesis. Fourth, magnesium-dependent phosphatidate cytidylyltransferase catalyzes the conversion of PA into CDP-diacylglycerol. Fifth, CDP-diacylglycerol--glycerol-3-phosphate 3-phosphatidyltransferase synthesizes phosphatidylglycerophosphate (PGP). Sixth, phosphatidylglycerophosphatase and protein-tyrosine phosphatase dephosphorylates PGP to form phosphatidylglycerol (PG). Last, cardiolipin synthase catalyzes the synthesis of cardiolipin by transferring a phosphatidyl group from a second CDP-diacylglycerol to PG. It requires a divalent metal cation cofactor.

References:
PMID 16678169, PMID 21173190, PMID 22409430, PMID 18238778, PMID 16460752, PMID 24549054, PMID 7772607, PMID 14702039, PMID 17974005